A KEGG organism pathway
Organism: Campylobacter lari RM16701 (Prokaryotes > Bacteria > Campylobacterota > Campylobacter)
Derived from the reference map by orthology, which does not show that the pathway is active here.

[Reaction sequence 1]
1. Pyruvate => (S)-2-Acetolactate. (S)-2-Acetolactate + CO2 <=> 2 Pyruvate (R00226, EC 2.2.1.6). Catalysed by acetolactate synthase I/II/III large subunit: ilvI (UPTC16701_0821); acetolactate synthase I/III small subunit: ilvH (UPTC16701_0820).
2. (S)-2-Acetolactate <=> 3-Hydroxy-3-methyl-2-oxobutanoic acid (R05071, EC 1.1.1.86). Catalysed by ketol-acid reductoisomerase: ilvC (UPTC16701_0916).
3. 3-Hydroxy-3-methyl-2-oxobutanoic acid <=> (R)-2,3-Dihydroxy-3-methylbutanoate. (R)-2,3-Dihydroxy-3-methylbutanoate + NADP+ <=> 3-Hydroxy-3-methyl-2-oxobutanoic acid + NADPH + H+ (R04440, EC 1.1.1.86). Catalysed by ketol-acid reductoisomerase: ilvC.
  Alternative to steps 2-3: (S)-2-Acetolactate => (R)-2,3-Dihydroxy-3-methylbutanoate. (R)-2,3-Dihydroxy-3-methylbutanoate + NADP+ <=> (S)-2-Acetolactate + NADPH + H+ (R04439, EC 1.1.1.86). Catalysed by ketol-acid reductoisomerase: ilvC.
4. (R)-2,3-Dihydroxy-3-methylbutanoate => 3-Methyl-2-oxobutanoic acid. (R)-2,3-Dihydroxy-3-methylbutanoate <=> 3-Methyl-2-oxobutanoic acid + H2O (R04441, EC 4.2.1.9). Catalysed by dihydroxy-acid dehydratase: ilvD (UPTC16701_1509).
5. 3-Methyl-2-oxobutanoic acid => L-Valine. L-Valine + 2-Oxoglutarate <=> 3-Methyl-2-oxobutanoic acid + L-Glutamate (R01214, EC 2.6.1.42). Catalysed by branched-chain amino acid aminotransferase: ilvE (UPTC16701_1375).
6. New starting compound: 2-Oxobutanoate => (S)-2-Aceto-2-hydroxybutanoate. Pyruvate + 2-Oxobutanoate <=> (S)-2-Aceto-2-hydroxybutanoate + CO2 (R08648, EC 2.2.1.6). Catalysed by acetolactate synthase I/II/III large subunit: ilvI; acetolactate synthase I/III small subunit: ilvH.
7. (S)-2-Aceto-2-hydroxybutanoate <=> (R)-3-Hydroxy-3-methyl-2-oxopentanoate (R05069, EC 1.1.1.86). Catalysed by ketol-acid reductoisomerase: ilvC.
8. (R)-3-Hydroxy-3-methyl-2-oxopentanoate <=> (R)-2,3-Dihydroxy-3-methylpentanoate. (R)-2,3-Dihydroxy-3-methylpentanoate + NADP+ <=> (R)-3-Hydroxy-3-methyl-2-oxopentanoate + NADPH + H+ (R05068, EC 1.1.1.86). Catalysed by ketol-acid reductoisomerase: ilvC.
9. (R)-2,3-Dihydroxy-3-methylpentanoate => (S)-3-Methyl-2-oxopentanoic acid. (R)-2,3-Dihydroxy-3-methylpentanoate <=> (S)-3-Methyl-2-oxopentanoic acid + H2O (R05070, EC 4.2.1.9). Catalysed by dihydroxy-acid dehydratase: ilvD.
10. (S)-3-Methyl-2-oxopentanoic acid => L-Isoleucine. L-Isoleucine + 2-Oxoglutarate <=> (S)-3-Methyl-2-oxopentanoic acid + L-Glutamate (R02199, EC 2.6.1.42). Catalysed by branched-chain amino acid aminotransferase: ilvE.

[Further reactions]
  L-Threonine => 2-Oxobutanoate. L-Threonine <=> 2-Oxobutanoate + Ammonia (R00996, EC 4.3.1.19). Catalysed by threonine dehydratase: ilvA (UPTC16701_0933).
  3-Methyl-2-oxobutanoic acid + Acetyl-CoA => alpha-Isopropylmalate. alpha-Isopropylmalate + CoA <=> Acetyl-CoA + 3-Methyl-2-oxobutanoic acid + H2O (R01213, EC 2.3.3.13). Catalysed by 2-isopropylmalate synthase: UPTC16701_0782.
  L-Leucine <=> 4-Methyl-2-oxopentanoate. L-Leucine + 2-Oxoglutarate <=> 4-Methyl-2-oxopentanoate + L-Glutamate (R01090, EC 2.6.1.42). Catalysed by branched-chain amino acid aminotransferase: ilvE.

Name of this pathway: Valine, leucine and isoleucine biosynthesis - Campylobacter lari RM16701
KEGG pathway clr00290
Class: Metabolism > Amino acid metabolism

[Modules complete in this genome]
  Valine/isoleucine biosynthesis, pyruvate => valine / 2-oxobutanoate => isoleucine (M00019)
  Isoleucine biosynthesis, threonine => 2-oxobutanoate => isoleucine (M00570)
